One subsystem of iRC1080 (opencobra/m_model_collection), a genome-scale metabolic model of an organism or community that the file does not name: 4 reactions and 9 genes.
The model file names no subsystems; reactions are grouped by the subsystem or pathway that their identifiers have in BiGG, VMH, KEGG or MetaCyc, so a group may be only a fragment of its pathway.

- Malonyl-CoA + Palmitoyl-CoA (n-C16:0CoA) => CO2 + 3-Oxooctadecanoyl-CoA + CoA in the cytosol. 3-oxoacyl-CoA synthase (18:0) (EC 2.3.1.199), encoded by CRv4_Au5.s16.g6129.t1 [CRv4_Au5_DOT_s16_DOT_g6129_DOT_t1] or CRv4_Au5.s17.g7486.t2 [CRv4_Au5_DOT_s17_DOT_g7486_DOT_t2].
- H+ + NADPH + 3-Oxooctadecanoyl-CoA => 3-Hydroxyoctadecanoyl-CoA + NADP+ in the cytosol. 3-oxoacyl-CoA reductase (18:0) (EC 1.1.1.330), encoded by CRv4_Au5.s3.g10590.t1 [CRv4_Au5_DOT_s3_DOT_g10590_DOT_t1].
- O2 + 2 Ferrocytochrome b5 + 2 H+ + Stearoyl-CoA (n-C18:0CoA) => 2 H2O + (9Z)-octadecenoyl-coa + 2 Ferricytochrome b5 in the cytosol. stearoyl-CoA delta9-desaturase (EC 1.14.19.1), encoded by CRv4_Au5.s13.g4561.t1 [CRv4_Au5_DOT_s13_DOT_g4561_DOT_t1] or CRv4_Au5.s13.g4791.t1 [CRv4_Au5_DOT_s13_DOT_g4791_DOT_t1] or CRv4_Au5.s16.g6245.t1 [CRv4_Au5_DOT_s16_DOT_g6245_DOT_t1] or CRv4_Au5.s16.g6246.t1 [CRv4_Au5_DOT_s16_DOT_g6246_DOT_t1] or CRv4_Au5.s16.g6247.t1 [CRv4_Au5_DOT_s16_DOT_g6247_DOT_t1].
- H2O + (9Z)-octadecenoyl-coa => H+ + octadecenoate (18:1(9Z)) + CoA in the cytosol. fatty-acyl-CoA hydrolase (18:1(9Z)), encoded by CRv4_Au5.s1.g1713.t1 [CRv4_Au5_DOT_s1_DOT_g1713_DOT_t1].

Subsystem: Biosynthesis of unsaturated fatty acids